Lreu_ca_gp_standardlized (Lactobacillus_reuteri_MM41A_GEM): Sterol Biosynthesis
Organism: Limosilactobacillus reuteri
7 reactions and 4 genes.
The model file names no subsystems; reactions are grouped by the subsystem or pathway that their identifiers have in BiGG, VMH, KEGG or MetaCyc, so a group may be only a fragment of its pathway.

reaction | equation | compartment | EC | gene rule | PMID
HMGCOAR: Hydroxymethylglutaryl CoA reductase (ir) | 2 H+ + Hydroxymethylglutaryl CoA C27H39N7O20P3S + 2 Nicotinamide adenine dinucleotide phosphate - reduced -> Coenzyme A + R Mevalonate + 2 Nicotinamide adenine dinucleotide phosphate | cytosol | 1.1.1.34 | G_MBLCLPDI_00223 | -
MEVK1: Mevalonate kinase  atp | ATP + R Mevalonate -> R 5 Phosphomevalonate + ADP + H+ | cytosol | 2.7.1.36 | G_MBLCLPDI_01002 | -
PMEVK: Phosphomevalonate kinase | R 5 Phosphomevalonate + ATP -> R 5 Diphosphomevalonate + ADP | cytosol | 2.7.4.2 | G_MBLCLPDI_01000 | -
DPMVD: Diphosphomevalonate decarboxylase | R 5 Diphosphomevalonate + ATP -> ADP + CO2 + Isopentenyl diphosphate + Phosphate | cytosol | 4.1.1.33 | G_MBLCLPDI_01001 | -
MEVK2: Mevalonate kinase  ctp | CTP + R Mevalonate -> R 5 Phosphomevalonate + CDP + H+ | cytosol | 2.7.1.36 | G_MBLCLPDI_01002 | -
MEVK3: Mevalonate kinase  gtp | GTP + R Mevalonate -> R 5 Phosphomevalonate + GDP + H+ | cytosol | 2.7.1.36 | G_MBLCLPDI_01002 | -
MEVK4: Mevalonate kinase  utp | R Mevalonate + UTP -> R 5 Phosphomevalonate + H+ + UDP | cytosol | 2.7.1.36 | G_MBLCLPDI_01002 | -

Genes: G_MBLCLPDI_01001, G_MBLCLPDI_00223, G_MBLCLPDI_01002, G_MBLCLPDI_01000